One subsystem of iCTH725 (maranasgroup/iCTH669), a genome-scale metabolic model of an organism or community that the file does not name: 14 reactions and 24 genes.
The model file names no subsystems; reactions are grouped by the subsystem or pathway that their identifiers have in BiGG, VMH, KEGG or MetaCyc, so a group may be only a fragment of its pathway.

- 2 Phospho D glycerate c ⇌ H2O_c + Phosphoenolpyruvate_c in the cytosol. Enolase (EC 4.2.1.11), encoded by CLO1313_RS10585_CDS_1 [CLO1313_RS10585].
- CO2_c + GDP_c + Phosphoenolpyruvate_c → GTP_c + Oxaloacetate_c in the cytosol. Phosphoenolpyruvate carboxykinase (GTP) (EC 4.1.1.32), encoded by CLO1313_RS02095_CDS_1 [CLO1313_RS02095].
- D Glucose c + GTP_c → D glucose 6 phosphate c + GDP_c + H plus c in the cytosol. ATP:beta-D-glucose 6-phosphotransferase (EC 2.7.1.2), encoded by CLO1313_RS02480_CDS_1 [CLO1313_RS02480] or CLO1313_RS09260_CDS_1 [CLO1313_RS09260].
- D glucose 6 phosphate c ⇌ D fructose 6 phosphate c in the cytosol. Glucose-6-phosphate isomerase (EC 5.3.1.9), encoded by CLO1313_RS10200_CDS_1 [CLO1313_RS10200].
- H plus c + NADH_c + Pyruvate_c → L Lactate c + NAD_c in the cytosol. L-lactate dehydrogenase (EC 1.1.1.27), encoded by CLO1313_RS05890_CDS_1 [CLO1313_RS05890] or CLO1313_RS09495_CDS_1 [CLO1313_RS09495].
- Glyceraldehyde3 phosphate c + NAD_c + Phosphate_c ⇌ 1 3 Bisphospho D glycerate c + H plus c + NADH_c in the cytosol. Glyceraldehyde-3-phosphate dehydrogenase (EC 1.2.1.12, 1.2.1.59), encoded by CLO1313_RS10615_CDS_1 [CLO1313_RS10615].
- 1 3 Bisphospho D glycerate c + ADP_c → 3 Phosphoglycerate c + ATP_c in the cytosol. Phosphoglycerate kinase (EC 2.7.2.3), encoded by CLO1313_RS10610_CDS_1 [CLO1313_RS10610].
- 2 Phospho D glycerate c ⇌ 3 Phosphoglycerate c in the cytosol. Phosphoglycerate mutase (EC 5.4.2.1), encoded by CLO1313_RS00415_CDS_1 [CLO1313_RS00415] or CLO1313_RS04190_CDS_1 [CLO1313_RS04190] or CLO1313_RS04935_CDS_1 [CLO1313_RS04935] or CLO1313_RS06455_CDS_1 [CLO1313_RS06455] or CLO1313_RS07660_CDS_1 [CLO1313_RS07660] or CLO1313_RS10600_CDS_1 [CLO1313_RS10600].
- ATP_c + D Glucose c → ADP_c + D glucose 6 phosphate c + H plus c in the cytosol. Hexokinase (D-glucose:ATP) (EC 2.7.1.1, 2.7.1.2), encoded by CLO1313_RS02480_CDS_1 [CLO1313_RS02480] or CLO1313_RS09260_CDS_1 [CLO1313_RS09260].
- ATP_c + Glucose 1 phosphate c → ADPglucose_c + PPi_c in the cytosol. Glucose-1-phosphate adenylyltransferase (EC 2.7.7.27), encoded by CLO1313_RS03710_CDS_1 [CLO1313_RS03710] or CLO1313_RS03715_CDS_1 [CLO1313_RS03715] or CLO1313_RS00770_CDS_1 [CLO1313_RS00770].
- ADPglucose_c → ADP_c + Glycogen_c in the cytosol. Glycogen synthase (ADPGlc) (EC 2.4.1.21), encoded by CLO1313_RS04975_CDS_1 [CLO1313_RS04975] or CLO1313_RS09855_CDS_1 [CLO1313_RS09855].
- Glycogen_c + Phosphate_c → Glucose 1 phosphate c in the cytosol. Glycogen phosphorylase, encoded by CLO1313_RS10720_CDS_1 [CLO1313_RS10720].
- D fructose 1 6 bisphosphate c ⇌ Glycerone phosphate c + Glyceraldehyde3 phosphate c in the cytosol. Fructose-bisphosphate aldolase (EC 4.1.2.13), encoded by CLO1313_RS09480_CDS_1 [CLO1313_RS09480] or CLO1313_RS01210_CDS_1 [CLO1313_RS01210].
- Glyceraldehyde3 phosphate c ⇌ Glycerone phosphate c in the cytosol. Triose-phosphate isomerase (EC 5.3.1.1), encoded by CLO1313_RS10605_CDS_1 [CLO1313_RS10605].

Subsystem: Glycolysis / Gluconeogenesis